A KEGG organism pathway
Organism: Enterococcus faecalis V583 (Prokaryotes > Bacteria > Bacilli > Enterococcus)
The steps and any description are KEGG's general ones. This genome's genes are matched to them by orthology.

Reactions
Coproporphyrinogen III => Protoporphyrinogen IX. Coproporphyrinogen III + 2 S-Adenosyl-L-methionine <=> Protoporphyrinogen IX + 2 CO2 + 2 L-Methionine + 2 5'-Deoxyadenosine (R06895, EC 1.3.98.3). Catalysed by oxygen-independent coproporphyrinogen III oxidase: EF1305.
Protoporphyrin => Heme. Protoporphyrin + Fe2+ <=> Heme + 2 H+ (R00310, EC 4.98.1.1). Catalysed by protoporphyrin/coproporphyrin ferrochelatase: hemH (EF1989).
Cob(II)yrinate a,c diamide => Adenosyl cobyrinate a,c diamide. 2 ATP + 2 Cob(II)yrinate a,c diamide + [Reduced NADPH---hemoprotein reductase] <=> 2 Triphosphate + 2 Adenosyl cobyrinate a,c diamide + [Oxidized NADPH---hemoprotein reductase] (R12184, EC 2.5.1.17). Catalysed by cob(I)alamin adenosyltransferase: EF1637.
Coproporphyrin III => Fe-coproporphyrin III. Fe-coproporphyrin III + 2 H+ <=> Coproporphyrin III + Fe2+ (R11329, EC 4.99.1.9). Catalysed by protoporphyrin/coproporphyrin ferrochelatase: hemH.
Cob(I)yrinate a,c diamide => Adenosyl cobyrinate a,c diamide. Cob(I)yrinate a,c diamide + ATP <=> Adenosyl cobyrinate a,c diamide + Triphosphate (R05220, EC 2.5.1.17). Catalysed by cob(I)alamin adenosyltransferase: EF1637.
Cob(I)alamin => Cobamide coenzyme. ATP + Cob(I)alamin <=> Triphosphate + Cobamide coenzyme (R01492, EC 2.5.1.17). Catalysed by cob(I)alamin adenosyltransferase: EF1637.
Cobinamide => Adenosyl cobinamide. ATP + Cobinamide <=> Triphosphate + Adenosyl cobinamide (R07268, EC 2.5.1.17). Catalysed by cob(I)alamin adenosyltransferase: EF1637.

The pathway described above: Porphyrin metabolism - Enterococcus faecalis V583
KEGG pathway efa00860
Class: Metabolism > Metabolism of cofactors and vitamins
